One subsystem of Path2Models BMID000000140499, a genome-scale metabolic model of Bacillus cereus (strain AH820): 27 reactions and 67 genes.
The model assigns no subsystems; reactions are grouped by the KEGG pathway of their KEGG reaction, so a group may be only a fragment of its pathway. Arrows are two-way because the pipeline did not curate directions.

reaction | equation | compartment | EC | gene rule | PMID
selenophosphate:L-seryl-tRNASec selenium transferase | H(+) + phosphate + L-selenocysteinyl-tRNA(Sec) ⇌ selenophosphate + L-seryl-tRNA(Sec) | intracellular | 2.9.1.1 | BCAH820_4959 | -
L-serine:tRNASec ligase (AMP-forming) | H(+) + ATP + L-serine + tRNA(Sec) ⇌ diphosphate(3-) + AMP + L-seryl-tRNA(Sec) | intracellular | 6.1.1.11 | BCAH820_0016 or MetaCyc_GHSL_17_MONOMER | -
L-Isoleucine:tRNA(Ile) ligase (AMP-forming) | H(+) + diphosphate(3-) + AMP + L-isoleucyl-tRNA(Ile) ⇌ L-isoleucine zwitterion + ATP + tRNA(Ile) | intracellular | 6.1.1.5 | BCAH820_2201 or BCAH820_3909 or MetaCyc_GHSL_2214_MONOMER or MetaCyc_GHSL_3922_MONOMER | -
L-Asparagine:tRNA(Asn) ligase (AMP-forming) | H(+) + diphosphate(3-) + AMP + Asn-tRNA(Asn) ⇌ L-asparagine zwitterion + ATP + tRNA(Asn) | intracellular | 6.1.1.22 | BCAH820_4673 or MetaCyc_GHSL_4686_MONOMER | -
L-Aspartate:tRNAAsp ligase (AMP-forming) | ATP + L-aspartate(1-) + tRNA(Asn) ⇌ diphosphate(3-) + AMP + L-aspartyl-tRNA(Asn) | intracellular | 6.1.1.-, 6.1.1.23 | BCAH820_2205 | -
L-Aspartate:tRNA(Asp) ligase (AMP-forming) | ATP + L-aspartate(1-) + tRNA(Asp) ⇌ diphosphate(3-) + AMP + L-aspartyl-tRNA(Asn) | intracellular | 6.1.1.12, 6.1.1.23 | BCAH820_4482 or BCAH820_2205 or MetaCyc_GHSL_2218_MONOMER or MetaCyc_GHSL_4496_MONOMER | -
Asp-tRNA(Asn):L-glutamine amido-ligase (ADP-forming) | H2O + ATP + L-glutamine zwitterion + L-aspartyl-tRNA(Asn) ⇌ 2 H(+) + ADP + L-glutamate + Asn-tRNA(Asn) + phosphate | intracellular | 6.3.5.6 | BCAH820_0352 or BCAH820_0353 or BCAH820_0354 | -
Glu-tRNA(Gln):L-glutamine amido-ligase(ADP-forming) | H2O + ATP + L-glutamine zwitterion + L-glutamyl-tRNA(Glu) ⇌ 2 H(+) + ADP + L-glutamate + Gln-tRNA(Gln) + phosphate | intracellular | 6.3.5.7 | BCAH820_0352 or BCAH820_0353 or BCAH820_0354 or MetaCyc_GHSL_362_MONOMER or MetaCyc_GHSL_363_MONOMER or MetaCyc_GHSL_364_MONOMER | -
L-Glutamine:tRNA(Gln) ligase (AMP-forming) | H(+) + diphosphate(3-) + AMP + Gln-tRNA(Gln) ⇌ ATP + L-glutamine zwitterion + tRNA(Gln) | intracellular | 6.1.1.18 | - | -
L-Glutamate:tRNA(Gln) ligase (AMP-forming) | H(+) + ATP + tRNA(Gln) + L-glutamate ⇌ diphosphate(3-) + AMP + L-glutamyl-tRNA(Glu) | intracellular | 6.1.1.24 | BCAH820_0098 or MetaCyc_GHSL_101_MONOMER | -
L-glutamate:tRNA(Glu) ligase (AMP-forming) | ATP + L-glutamate + tRNA(Glu) ⇌ diphosphate(3-) + AMP + L-glutamyl-tRNA(Glu) | intracellular | 6.1.1.17, 6.1.1.24 | BCAH820_0098 or MetaCyc_GHSL_101_MONOMER | -
L-Histidine:tRNA(His) ligase (AMP-forming) | H(+) + diphosphate(3-) + AMP + L-histidyl-tRNA(His) ⇌ L-histidine zwitterion + ATP + tRNA(His) | intracellular | 6.1.1.21 | BCAH820_3351 or BCAH820_4483 or MetaCyc_GHSL_3364_MONOMER or MetaCyc_GHSL_4497_MONOMER | -
L-Phenylalanine:tRNA(Ala) ligase (AMP-forming) | H(+) + diphosphate(3-) + AMP + L-phenylalanyl-tRNA(Phe) ⇌ ATP + tRNA(Phe) + L-phenylalanine | intracellular | 6.1.1.20 | BCAH820_4674 or BCAH820_4675 or MetaCyc_GHSL_4687_MONOMER or MetaCyc_GHSL_4688_MONOMER | -
L-Arginine:tRNA(Arg) ligase (AMP-forming) | 2 H(+) + diphosphate(3-) + AMP + Arg-tRNA(Arg) ⇌ ATP + L-argininium(1+) + tRNA(Arg) | intracellular | 6.1.1.19 | BCAH820_2198 or BCAH820_5455 or MetaCyc_GHSL_2211_MONOMER or MetaCyc_GHSL_5470_MONOMER | -
L-Cysteine:tRNA(Cys) ligase (AMP-forming) | H(+) + ATP + L-cysteine zwitterion + tRNA(Cys) ⇌ diphosphate(3-) + AMP + L-cysteinyl-tRNA(Cys) | intracellular | 6.1.1.16 | BCAH820_0100 or MetaCyc_GHSL_103_MONOMER | -
glycine:tRNA(Gly) ligase (AMP-forming) | H(+) + diphosphate(3-) + AMP + glycyl-tRNA(Gly) ⇌ glycine + ATP + tRNA(Gly) | intracellular | 6.1.1.14 | BCAH820_5025 or MetaCyc_GHSL_5039_MONOMER | -
L-Serine:tRNA(Ser) ligase (AMP-forming) | H(+) + diphosphate(3-) + AMP + L-seryl-tRNA(Ser) ⇌ ATP + L-serine + tRNA(Ser) | intracellular | 6.1.1.11 | BCAH820_0016 or MetaCyc_GHSL_17_MONOMER | -
L-Methionine:tRNAMet ligase (AMP-forming) | H(+) + diphosphate(3-) + AMP + Met-tRNA(Met) ⇌ ATP + L-methionine zwitterion + tRNA(Met) | intracellular | 6.1.1.10 | BCAH820_0043 or BCAH820_5147 or MetaCyc_GHSL_5161_MONOMER or MetaCyc_GHSL_45_MONOMER | -
L-Valine:tRNAVal ligase (AMP-forming) | H(+) + diphosphate(3-) + AMP + L-valyl-tRNA(Val) ⇌ L-valine zwitterion + ATP + tRNA(Val) | intracellular | 6.1.1.9 | BCAH820_4545 or MetaCyc_GHSL_4559_MONOMER | -
L-Alanine:tRNA(Ala) ligase (AMP-forming) | H(+) + diphosphate(3-) + AMP + Ala-tRNA(Ala) ⇌ ATP + L-alanine zwitterion + tRNA(Ala) | intracellular | 6.1.1.7 | BCAH820_4468 or MetaCyc_GHSL_3648_MONOMER or MetaCyc_GHSL_4482_MONOMER | -
L-Lysine:tRNALys ligase (AMP-forming) | H(+) + ATP + L-lysinium(1+) + MNXM95609 ⇌ diphosphate(3-) + AMP + L-lysyl-tRNA(Lys) | intracellular | 6.1.1.6 | BCAH820_0085 or MetaCyc_GHSL_87_MONOMER | -
L-Leucine:tRNA(Leu) ligase (AMP-forming) | H(+) + diphosphate(3-) + AMP + Leu-tRNA(Leu) ⇌ L-leucine zwitterion + ATP + tRNA(Leu) | intracellular | 6.1.1.4 | BCAH820_4861 or MetaCyc_GHSL_4874_MONOMER | -
L-Threonine:tRNA(Thr) ligase (AMP-forming) | H(+) + diphosphate(3-) + AMP + L-threonyl-tRNA(Thr) ⇌ L-threonine zwitterion + ATP + tRNA(Thr) | intracellular | 6.1.1.3 | BCAH820_2405 or BCAH820_4691 or MetaCyc_GHSL_2418_MONOMER or MetaCyc_GHSL_4704_MONOMER | -
L-Tryptophan -tRNA(Trp) ligase (AMP-forming) | H(+) + diphosphate(3-) + AMP + L-tryptophyl-tRNA(Trp) ⇌ ATP + tRNA(Trp) + L-tryptophan zwitterion | intracellular | 6.1.1.2 | BCAH820_1259 or BCAH820_3378 or MetaCyc_GHSL_3391_MONOMER or MetaCyc_GHSL_1270_MONOMER | -
L-Tyrosine:tRNA(Tyr) ligase (AMP-forming) | H(+) + diphosphate(3-) + AMP + L-tyrosyl-tRNA(Tyr) ⇌ ATP + L-tyrosine zwitterion + tRNA(Tyr) | intracellular | 6.1.1.1 | BCAH820_4776 or BCAH820_5179 or MetaCyc_GHSL_4789_MONOMER or MetaCyc_GHSL_5193_MONOMER | -
L-proline:tRNA(Pro) ligase (AMP-forming) | H(+) + diphosphate(3-) + AMP + L-prolyl-tRNA(Pro) ⇌ L-proline + ATP + tRNA(Pro) | intracellular | 6.1.1.15 | BCAH820_0440 or BCAH820_3831 or MetaCyc_GHSL_450_MONOMER or MetaCyc_GHSL_3844_MONOMER | -
10-Formyltetrahydrofolate:L-methionyl-tRNA N-formyltransferase | (6S)-5,6,7,8-tetrahydrofolate + N-formylmethionyl-tRNA(fMet) ⇌ 10-formyltetrahydrofolate(2-) + Met-tRNA(Met) | intracellular | 2.1.2.9 | BCAH820_3880 | -

Subsystem: Aminoacyl-tRNA biosynthesis